ME_matrix_GlcAer_WT (opencobra/cobratoolbox): Reactions with no subsystem (part 265 of 494)
Organism: an organism or community that the file does not name
61636 reactions.

- 11518 H2O + rib_70_elo1_b4115_26_cplx -> 11518 EF-G.GDP + 11518 EF-Tu.GDP + 858 ala1_tRNA + 598 ala2_tRNA + 208 arg1_tRNA + 52 argX_tRNA + 390 asn1_tRNA + 234 asp1_tRNA + 208 cysT_tRNA + 26 fmet_tRNA + 52 gln1_tRNA + 78 gln2_tRNA + 104 glu1_tRNA + 806 gly1_tRNA + 130 glyT_tRNA + 260 glyU_tRNA + 23036 H+ + 104 hisR_tRNA + 910 ile1_tRNA + 26 ile2_tRNA + 650 leu1_tRNA + 156 leu2_tRNA + 260 leuU_tRNA + 26 leuW_tRNA + 182 leuZ_tRNA + 338 lys1_tRNA + 364 met1_tRNA + 57720 mg2 + 572 phe1_tRNA + 23036 Phosphate + 182 pro1_tRNA + 104 pro2_tRNA + 78 proL_tRNA + 208 proM_tRNA + rib_70_elo2_b4115_26_cplx + 104 ser1_tRNA + 156 ser2_tRNA + 182 ser3_tRNA + 104 serT_tRNA + 208 serV_tRNA + 494 thr1_tRNA + 52 thr2_tRNA + 130 thr3_tRNA + 26 thrU_tRNA + 286 trpT_tRNA + 442 tyr1_tRNA + 572 val1_tRNA + 364 val2_tRNA + 260 val3_tRNA. tl_elo_b4115_26_rib2, no gene assigned.
- 755 EF-G.GTP + 37 EF-Tu.GTP.ala1-tRNA + 25 EF-Tu.GTP.ala2-tRNA + 29 EF-Tu.GTP.arg1-tRNA + EF-Tu.GTP.argU-tRNA + 3 EF-Tu.GTP.argX-tRNA + 34 EF-Tu.GTP.asn1-tRNA + 49 EF-Tu.GTP.asp1-tRNA + 10 EF-Tu.GTP.cysT-tRNA + 14 EF-Tu.GTP.gln1-tRNA + 15 EF-Tu.GTP.gln2-tRNA + 47 EF-Tu.GTP.glu1-tRNA + 43 EF-Tu.GTP.gly1-tRNA + 7 EF-Tu.GTP.glyT-tRNA + 6 EF-Tu.GTP.glyU-tRNA + 25 EF-Tu.GTP.hisR-tRNA + 34 EF-Tu.GTP.ile1-tRNA + 36 EF-Tu.GTP.leu1-tRNA + 7 EF-Tu.GTP.leu2-tRNA + 12 EF-Tu.GTP.leuU-tRNA + EF-Tu.GTP.leuW-tRNA + 3 EF-Tu.GTP.leuZ-tRNA + 29 EF-Tu.GTP.lys1-tRNA + 28 EF-Tu.GTP.met1-tRNA + 32 EF-Tu.GTP.phe1-tRNA + 23 EF-Tu.GTP.pro1-tRNA + 7 EF-Tu.GTP.pro2-tRNA + EF-Tu.GTP.proL-tRNA + 8 EF-Tu.GTP.proM-tRNA + 16 EF-Tu.GTP.ser1-tRNA + 7 EF-Tu.GTP.ser2-tRNA + 3 EF-Tu.GTP.ser3-tRNA + 4 EF-Tu.GTP.serT-tRNA + 16 EF-Tu.GTP.serV-tRNA + 33 EF-Tu.GTP.thr1-tRNA + 9 EF-Tu.GTP.thr2-tRNA + 4 EF-Tu.GTP.thrU-tRNA + 14 EF-Tu.GTP.trpT-tRNA + 31 EF-Tu.GTP.tyr1-tRNA + 22 EF-Tu.GTP.val1-tRNA + 16 EF-Tu.GTP.val2-tRNA + 14 EF-Tu.GTP.val3-tRNA + 3775 mg2 + rib_ini_b4117_1 -> rib_70_elo1_b4117_1_cplx. tl_elo_b4117_1_rib1, no gene assigned.
- 754 H2O + rib_70_elo1_b4117_1_cplx -> 754 EF-G.GDP + 754 EF-Tu.GDP + 36 ala1_tRNA + 25 ala2_tRNA + 29 arg1_tRNA + argU_tRNA + 3 argX_tRNA + 34 asn1_tRNA + 49 asp1_tRNA + 10 cysT_tRNA + fmet_tRNA + 14 gln1_tRNA + 15 gln2_tRNA + 47 glu1_tRNA + 43 gly1_tRNA + 7 glyT_tRNA + 6 glyU_tRNA + 1508 H+ + 25 hisR_tRNA + 34 ile1_tRNA + 36 leu1_tRNA + 7 leu2_tRNA + 12 leuU_tRNA + leuW_tRNA + 3 leuZ_tRNA + 29 lys1_tRNA + 28 met1_tRNA + 3775 mg2 + 32 phe1_tRNA + 1508 Phosphate + 23 pro1_tRNA + 7 pro2_tRNA + proL_tRNA + 8 proM_tRNA + rib_70_elo2_b4117_1_cplx + 16 ser1_tRNA + 7 ser2_tRNA + 3 ser3_tRNA + 4 serT_tRNA + 16 serV_tRNA + 33 thr1_tRNA + 9 thr2_tRNA + 4 thrU_tRNA + 14 trpT_tRNA + 31 tyr1_tRNA + 22 val1_tRNA + 16 val2_tRNA + 14 val3_tRNA. tl_elo_b4117_1_rib2, no gene assigned.
- 16610 EF-G.GTP + 814 EF-Tu.GTP.ala1-tRNA + 550 EF-Tu.GTP.ala2-tRNA + 638 EF-Tu.GTP.arg1-tRNA + 22 EF-Tu.GTP.argU-tRNA + 66 EF-Tu.GTP.argX-tRNA + 748 EF-Tu.GTP.asn1-tRNA + 1078 EF-Tu.GTP.asp1-tRNA + 220 EF-Tu.GTP.cysT-tRNA + 308 EF-Tu.GTP.gln1-tRNA + 330 EF-Tu.GTP.gln2-tRNA + 1034 EF-Tu.GTP.glu1-tRNA + 946 EF-Tu.GTP.gly1-tRNA + 154 EF-Tu.GTP.glyT-tRNA + 132 EF-Tu.GTP.glyU-tRNA + 550 EF-Tu.GTP.hisR-tRNA + 748 EF-Tu.GTP.ile1-tRNA + 792 EF-Tu.GTP.leu1-tRNA + 154 EF-Tu.GTP.leu2-tRNA + 264 EF-Tu.GTP.leuU-tRNA + 22 EF-Tu.GTP.leuW-tRNA + 66 EF-Tu.GTP.leuZ-tRNA + 638 EF-Tu.GTP.lys1-tRNA + 616 EF-Tu.GTP.met1-tRNA + 704 EF-Tu.GTP.phe1-tRNA + 506 EF-Tu.GTP.pro1-tRNA + 154 EF-Tu.GTP.pro2-tRNA + 22 EF-Tu.GTP.proL-tRNA + 176 EF-Tu.GTP.proM-tRNA + 352 EF-Tu.GTP.ser1-tRNA + 154 EF-Tu.GTP.ser2-tRNA + 66 EF-Tu.GTP.ser3-tRNA + 88 EF-Tu.GTP.serT-tRNA + 352 EF-Tu.GTP.serV-tRNA + 726 EF-Tu.GTP.thr1-tRNA + 198 EF-Tu.GTP.thr2-tRNA + 88 EF-Tu.GTP.thrU-tRNA + 308 EF-Tu.GTP.trpT-tRNA + 682 EF-Tu.GTP.tyr1-tRNA + 484 EF-Tu.GTP.val1-tRNA + 352 EF-Tu.GTP.val2-tRNA + 308 EF-Tu.GTP.val3-tRNA + 83050 mg2 + rib_ini_b4117_22 -> rib_70_elo1_b4117_22_cplx. tl_elo_b4117_22_rib1, no gene assigned.
- 16588 H2O + rib_70_elo1_b4117_22_cplx -> 16588 EF-G.GDP + 16588 EF-Tu.GDP + 792 ala1_tRNA + 550 ala2_tRNA + 638 arg1_tRNA + 22 argU_tRNA + 66 argX_tRNA + 748 asn1_tRNA + 1078 asp1_tRNA + 220 cysT_tRNA + 22 fmet_tRNA + 308 gln1_tRNA + 330 gln2_tRNA + 1034 glu1_tRNA + 946 gly1_tRNA + 154 glyT_tRNA + 132 glyU_tRNA + 33176 H+ + 550 hisR_tRNA + 748 ile1_tRNA + 792 leu1_tRNA + 154 leu2_tRNA + 264 leuU_tRNA + 22 leuW_tRNA + 66 leuZ_tRNA + 638 lys1_tRNA + 616 met1_tRNA + 83050 mg2 + 704 phe1_tRNA + 33176 Phosphate + 506 pro1_tRNA + 154 pro2_tRNA + 22 proL_tRNA + 176 proM_tRNA + rib_70_elo2_b4117_22_cplx + 352 ser1_tRNA + 154 ser2_tRNA + 66 ser3_tRNA + 88 serT_tRNA + 352 serV_tRNA + 726 thr1_tRNA + 198 thr2_tRNA + 88 thrU_tRNA + 308 trpT_tRNA + 682 tyr1_tRNA + 484 val1_tRNA + 352 val2_tRNA + 308 val3_tRNA. tl_elo_b4117_22_rib2, no gene assigned.
- 33220 EF-G.GTP + 1628 EF-Tu.GTP.ala1-tRNA + 1100 EF-Tu.GTP.ala2-tRNA + 1276 EF-Tu.GTP.arg1-tRNA + 44 EF-Tu.GTP.argU-tRNA + 132 EF-Tu.GTP.argX-tRNA + 1496 EF-Tu.GTP.asn1-tRNA + 2156 EF-Tu.GTP.asp1-tRNA + 440 EF-Tu.GTP.cysT-tRNA + 616 EF-Tu.GTP.gln1-tRNA + 660 EF-Tu.GTP.gln2-tRNA + 2068 EF-Tu.GTP.glu1-tRNA + 1892 EF-Tu.GTP.gly1-tRNA + 308 EF-Tu.GTP.glyT-tRNA + 264 EF-Tu.GTP.glyU-tRNA + 1100 EF-Tu.GTP.hisR-tRNA + 1496 EF-Tu.GTP.ile1-tRNA + 1584 EF-Tu.GTP.leu1-tRNA + 308 EF-Tu.GTP.leu2-tRNA + 528 EF-Tu.GTP.leuU-tRNA + 44 EF-Tu.GTP.leuW-tRNA + 132 EF-Tu.GTP.leuZ-tRNA + 1276 EF-Tu.GTP.lys1-tRNA + 1232 EF-Tu.GTP.met1-tRNA + 1408 EF-Tu.GTP.phe1-tRNA + 1012 EF-Tu.GTP.pro1-tRNA + 308 EF-Tu.GTP.pro2-tRNA + 44 EF-Tu.GTP.proL-tRNA + 352 EF-Tu.GTP.proM-tRNA + 704 EF-Tu.GTP.ser1-tRNA + 308 EF-Tu.GTP.ser2-tRNA + 132 EF-Tu.GTP.ser3-tRNA + 176 EF-Tu.GTP.serT-tRNA + 704 EF-Tu.GTP.serV-tRNA + 1452 EF-Tu.GTP.thr1-tRNA + 396 EF-Tu.GTP.thr2-tRNA + 176 EF-Tu.GTP.thrU-tRNA + 616 EF-Tu.GTP.trpT-tRNA + 1364 EF-Tu.GTP.tyr1-tRNA + 968 EF-Tu.GTP.val1-tRNA + 704 EF-Tu.GTP.val2-tRNA + 616 EF-Tu.GTP.val3-tRNA + 166100 mg2 + rib_ini_b4117_44 -> rib_70_elo1_b4117_44_cplx. tl_elo_b4117_44_rib1, no gene assigned.
- 33176 H2O + rib_70_elo1_b4117_44_cplx -> 33176 EF-G.GDP + 33176 EF-Tu.GDP + 1584 ala1_tRNA + 1100 ala2_tRNA + 1276 arg1_tRNA + 44 argU_tRNA + 132 argX_tRNA + 1496 asn1_tRNA + 2156 asp1_tRNA + 440 cysT_tRNA + 44 fmet_tRNA + 616 gln1_tRNA + 660 gln2_tRNA + 2068 glu1_tRNA + 1892 gly1_tRNA + 308 glyT_tRNA + 264 glyU_tRNA + 66352 H+ + 1100 hisR_tRNA + 1496 ile1_tRNA + 1584 leu1_tRNA + 308 leu2_tRNA + 528 leuU_tRNA + 44 leuW_tRNA + 132 leuZ_tRNA + 1276 lys1_tRNA + 1232 met1_tRNA + 166100 mg2 + 1408 phe1_tRNA + 66352 Phosphate + 1012 pro1_tRNA + 308 pro2_tRNA + 44 proL_tRNA + 352 proM_tRNA + rib_70_elo2_b4117_44_cplx + 704 ser1_tRNA + 308 ser2_tRNA + 132 ser3_tRNA + 176 serT_tRNA + 704 serV_tRNA + 1452 thr1_tRNA + 396 thr2_tRNA + 176 thrU_tRNA + 616 trpT_tRNA + 1364 tyr1_tRNA + 968 val1_tRNA + 704 val2_tRNA + 616 val3_tRNA. tl_elo_b4117_44_rib2, no gene assigned.
- 5850 EF-G.GTP + 325 EF-Tu.GTP.ala1-tRNA + 234 EF-Tu.GTP.ala2-tRNA + 247 EF-Tu.GTP.arg1-tRNA + 39 EF-Tu.GTP.argX-tRNA + 247 EF-Tu.GTP.asn1-tRNA + 325 EF-Tu.GTP.asp1-tRNA + 156 EF-Tu.GTP.cysT-tRNA + 117 EF-Tu.GTP.gln1-tRNA + 65 EF-Tu.GTP.gln2-tRNA + 429 EF-Tu.GTP.glu1-tRNA + 286 EF-Tu.GTP.gly1-tRNA + 26 EF-Tu.GTP.glyT-tRNA + 52 EF-Tu.GTP.glyU-tRNA + 221 EF-Tu.GTP.hisR-tRNA + 403 EF-Tu.GTP.ile1-tRNA + 13 EF-Tu.GTP.ile2-tRNA + 325 EF-Tu.GTP.leu1-tRNA + 65 EF-Tu.GTP.leu2-tRNA + 78 EF-Tu.GTP.leuU-tRNA + 26 EF-Tu.GTP.leuW-tRNA + 13 EF-Tu.GTP.leuZ-tRNA + 260 EF-Tu.GTP.lys1-tRNA + 195 EF-Tu.GTP.met1-tRNA + 143 EF-Tu.GTP.phe1-tRNA + 169 EF-Tu.GTP.pro1-tRNA + 26 EF-Tu.GTP.pro2-tRNA + 39 EF-Tu.GTP.proL-tRNA + 65 EF-Tu.GTP.proM-tRNA + 13 EF-Tu.GTP.ser1-tRNA + 13 EF-Tu.GTP.ser2-tRNA + 65 EF-Tu.GTP.ser3-tRNA + 39 EF-Tu.GTP.serT-tRNA + 52 EF-Tu.GTP.serV-tRNA + 143 EF-Tu.GTP.thr1-tRNA + 52 EF-Tu.GTP.thr2-tRNA + 143 EF-Tu.GTP.thr3-tRNA + 39 EF-Tu.GTP.thrU-tRNA + 91 EF-Tu.GTP.trpT-tRNA + 247 EF-Tu.GTP.tyr1-tRNA + 195 EF-Tu.GTP.val1-tRNA + 104 EF-Tu.GTP.val2-tRNA + 65 EF-Tu.GTP.val3-tRNA + 29250 mg2 + rib_ini_b4119_13 -> rib_70_elo1_b4119_13_cplx. tl_elo_b4119_13_rib1, no gene assigned.
- 5837 H2O + rib_70_elo1_b4119_13_cplx -> 5837 EF-G.GDP + 5837 EF-Tu.GDP + 325 ala1_tRNA + 234 ala2_tRNA + 234 arg1_tRNA + 39 argX_tRNA + 247 asn1_tRNA + 325 asp1_tRNA + 156 cysT_tRNA + 13 fmet_tRNA + 117 gln1_tRNA + 65 gln2_tRNA + 429 glu1_tRNA + 286 gly1_tRNA + 26 glyT_tRNA + 52 glyU_tRNA + 11674 H+ + 221 hisR_tRNA + 403 ile1_tRNA + 13 ile2_tRNA + 325 leu1_tRNA + 65 leu2_tRNA + 78 leuU_tRNA + 26 leuW_tRNA + 13 leuZ_tRNA + 260 lys1_tRNA + 195 met1_tRNA + 29250 mg2 + 143 phe1_tRNA + 11674 Phosphate + 169 pro1_tRNA + 26 pro2_tRNA + 39 proL_tRNA + 65 proM_tRNA + rib_70_elo2_b4119_13_cplx + 13 ser1_tRNA + 13 ser2_tRNA + 65 ser3_tRNA + 39 serT_tRNA + 52 serV_tRNA + 143 thr1_tRNA + 52 thr2_tRNA + 143 thr3_tRNA + 39 thrU_tRNA + 91 trpT_tRNA + 247 tyr1_tRNA + 195 val1_tRNA + 104 val2_tRNA + 65 val3_tRNA. tl_elo_b4119_13_rib2, no gene assigned.
- 450 EF-G.GTP + 25 EF-Tu.GTP.ala1-tRNA + 18 EF-Tu.GTP.ala2-tRNA + 19 EF-Tu.GTP.arg1-tRNA + 3 EF-Tu.GTP.argX-tRNA + 19 EF-Tu.GTP.asn1-tRNA + 25 EF-Tu.GTP.asp1-tRNA + 12 EF-Tu.GTP.cysT-tRNA + 9 EF-Tu.GTP.gln1-tRNA + 5 EF-Tu.GTP.gln2-tRNA + 33 EF-Tu.GTP.glu1-tRNA + 22 EF-Tu.GTP.gly1-tRNA + 2 EF-Tu.GTP.glyT-tRNA + 4 EF-Tu.GTP.glyU-tRNA + 17 EF-Tu.GTP.hisR-tRNA + 31 EF-Tu.GTP.ile1-tRNA + EF-Tu.GTP.ile2-tRNA + 25 EF-Tu.GTP.leu1-tRNA + 5 EF-Tu.GTP.leu2-tRNA + 6 EF-Tu.GTP.leuU-tRNA + 2 EF-Tu.GTP.leuW-tRNA + EF-Tu.GTP.leuZ-tRNA + 20 EF-Tu.GTP.lys1-tRNA + 15 EF-Tu.GTP.met1-tRNA + 11 EF-Tu.GTP.phe1-tRNA + 13 EF-Tu.GTP.pro1-tRNA + 2 EF-Tu.GTP.pro2-tRNA + 3 EF-Tu.GTP.proL-tRNA + 5 EF-Tu.GTP.proM-tRNA + EF-Tu.GTP.ser1-tRNA + EF-Tu.GTP.ser2-tRNA + 5 EF-Tu.GTP.ser3-tRNA + 3 EF-Tu.GTP.serT-tRNA + 4 EF-Tu.GTP.serV-tRNA + 11 EF-Tu.GTP.thr1-tRNA + 4 EF-Tu.GTP.thr2-tRNA + 11 EF-Tu.GTP.thr3-tRNA + 3 EF-Tu.GTP.thrU-tRNA + 7 EF-Tu.GTP.trpT-tRNA + 19 EF-Tu.GTP.tyr1-tRNA + 15 EF-Tu.GTP.val1-tRNA + 8 EF-Tu.GTP.val2-tRNA + 5 EF-Tu.GTP.val3-tRNA + 2250 mg2 + rib_ini_b4119_1 -> rib_70_elo1_b4119_1_cplx. tl_elo_b4119_1_rib1, no gene assigned.
- 449 H2O + rib_70_elo1_b4119_1_cplx -> 449 EF-G.GDP + 449 EF-Tu.GDP + 25 ala1_tRNA + 18 ala2_tRNA + 18 arg1_tRNA + 3 argX_tRNA + 19 asn1_tRNA + 25 asp1_tRNA + 12 cysT_tRNA + fmet_tRNA + 9 gln1_tRNA + 5 gln2_tRNA + 33 glu1_tRNA + 22 gly1_tRNA + 2 glyT_tRNA + 4 glyU_tRNA + 898 H+ + 17 hisR_tRNA + 31 ile1_tRNA + ile2_tRNA + 25 leu1_tRNA + 5 leu2_tRNA + 6 leuU_tRNA + 2 leuW_tRNA + leuZ_tRNA + 20 lys1_tRNA + 15 met1_tRNA + 2250 mg2 + 11 phe1_tRNA + 898 Phosphate + 13 pro1_tRNA + 2 pro2_tRNA + 3 proL_tRNA + 5 proM_tRNA + rib_70_elo2_b4119_1_cplx + ser1_tRNA + ser2_tRNA + 5 ser3_tRNA + 3 serT_tRNA + 4 serV_tRNA + 11 thr1_tRNA + 4 thr2_tRNA + 11 thr3_tRNA + 3 thrU_tRNA + 7 trpT_tRNA + 19 tyr1_tRNA + 15 val1_tRNA + 8 val2_tRNA + 5 val3_tRNA. tl_elo_b4119_1_rib2, no gene assigned.
- 11700 EF-G.GTP + 650 EF-Tu.GTP.ala1-tRNA + 468 EF-Tu.GTP.ala2-tRNA + 494 EF-Tu.GTP.arg1-tRNA + 78 EF-Tu.GTP.argX-tRNA + 494 EF-Tu.GTP.asn1-tRNA + 650 EF-Tu.GTP.asp1-tRNA + 312 EF-Tu.GTP.cysT-tRNA + 234 EF-Tu.GTP.gln1-tRNA + 130 EF-Tu.GTP.gln2-tRNA + 858 EF-Tu.GTP.glu1-tRNA + 572 EF-Tu.GTP.gly1-tRNA + 52 EF-Tu.GTP.glyT-tRNA + 104 EF-Tu.GTP.glyU-tRNA + 442 EF-Tu.GTP.hisR-tRNA + 806 EF-Tu.GTP.ile1-tRNA + 26 EF-Tu.GTP.ile2-tRNA + 650 EF-Tu.GTP.leu1-tRNA + 130 EF-Tu.GTP.leu2-tRNA + 156 EF-Tu.GTP.leuU-tRNA + 52 EF-Tu.GTP.leuW-tRNA + 26 EF-Tu.GTP.leuZ-tRNA + 520 EF-Tu.GTP.lys1-tRNA + 390 EF-Tu.GTP.met1-tRNA + 286 EF-Tu.GTP.phe1-tRNA + 338 EF-Tu.GTP.pro1-tRNA + 52 EF-Tu.GTP.pro2-tRNA + 78 EF-Tu.GTP.proL-tRNA + 130 EF-Tu.GTP.proM-tRNA + 26 EF-Tu.GTP.ser1-tRNA + 26 EF-Tu.GTP.ser2-tRNA + 130 EF-Tu.GTP.ser3-tRNA + 78 EF-Tu.GTP.serT-tRNA + 104 EF-Tu.GTP.serV-tRNA + 286 EF-Tu.GTP.thr1-tRNA + 104 EF-Tu.GTP.thr2-tRNA + 286 EF-Tu.GTP.thr3-tRNA + 78 EF-Tu.GTP.thrU-tRNA + 182 EF-Tu.GTP.trpT-tRNA + 494 EF-Tu.GTP.tyr1-tRNA + 390 EF-Tu.GTP.val1-tRNA + 208 EF-Tu.GTP.val2-tRNA + 130 EF-Tu.GTP.val3-tRNA + 58500 mg2 + rib_ini_b4119_26 -> rib_70_elo1_b4119_26_cplx. tl_elo_b4119_26_rib1, no gene assigned.
- 11674 H2O + rib_70_elo1_b4119_26_cplx -> 11674 EF-G.GDP + 11674 EF-Tu.GDP + 650 ala1_tRNA + 468 ala2_tRNA + 468 arg1_tRNA + 78 argX_tRNA + 494 asn1_tRNA + 650 asp1_tRNA + 312 cysT_tRNA + 26 fmet_tRNA + 234 gln1_tRNA + 130 gln2_tRNA + 858 glu1_tRNA + 572 gly1_tRNA + 52 glyT_tRNA + 104 glyU_tRNA + 23348 H+ + 442 hisR_tRNA + 806 ile1_tRNA + 26 ile2_tRNA + 650 leu1_tRNA + 130 leu2_tRNA + 156 leuU_tRNA + 52 leuW_tRNA + 26 leuZ_tRNA + 520 lys1_tRNA + 390 met1_tRNA + 58500 mg2 + 286 phe1_tRNA + 23348 Phosphate + 338 pro1_tRNA + 52 pro2_tRNA + 78 proL_tRNA + 130 proM_tRNA + rib_70_elo2_b4119_26_cplx + 26 ser1_tRNA + 26 ser2_tRNA + 130 ser3_tRNA + 78 serT_tRNA + 104 serV_tRNA + 286 thr1_tRNA + 104 thr2_tRNA + 286 thr3_tRNA + 78 thrU_tRNA + 182 trpT_tRNA + 494 tyr1_tRNA + 390 val1_tRNA + 208 val2_tRNA + 130 val3_tRNA. tl_elo_b4119_26_rib2, no gene assigned.
- 6084 EF-G.GTP + 390 EF-Tu.GTP.ala1-tRNA + 104 EF-Tu.GTP.ala2-tRNA + 182 EF-Tu.GTP.arg1-tRNA + 26 EF-Tu.GTP.argW-tRNA + 13 EF-Tu.GTP.argX-tRNA + 182 EF-Tu.GTP.asn1-tRNA + 221 EF-Tu.GTP.asp1-tRNA + 52 EF-Tu.GTP.cysT-tRNA + 104 EF-Tu.GTP.gln1-tRNA + 39 EF-Tu.GTP.gln2-tRNA + 117 EF-Tu.GTP.glu1-tRNA + 325 EF-Tu.GTP.gly1-tRNA + 104 EF-Tu.GTP.glyT-tRNA + 39 EF-Tu.GTP.glyU-tRNA + 91 EF-Tu.GTP.hisR-tRNA + 520 EF-Tu.GTP.ile1-tRNA + 273 EF-Tu.GTP.leu1-tRNA + 78 EF-Tu.GTP.leu2-tRNA + 208 EF-Tu.GTP.leuU-tRNA + 52 EF-Tu.GTP.leuW-tRNA + 143 EF-Tu.GTP.leuZ-tRNA + 169 EF-Tu.GTP.lys1-tRNA + 195 EF-Tu.GTP.met1-tRNA + 442 EF-Tu.GTP.phe1-tRNA + 91 EF-Tu.GTP.pro1-tRNA + 26 EF-Tu.GTP.pro2-tRNA + 52 EF-Tu.GTP.proL-tRNA + 52 EF-Tu.GTP.proM-tRNA + 26 EF-Tu.GTP.ser1-tRNA + 65 EF-Tu.GTP.ser2-tRNA + 52 EF-Tu.GTP.ser3-tRNA + 78 EF-Tu.GTP.serT-tRNA + 117 EF-Tu.GTP.serV-tRNA + 78 EF-Tu.GTP.thr1-tRNA + 117 EF-Tu.GTP.thr2-tRNA + 130 EF-Tu.GTP.thr3-tRNA + 26 EF-Tu.GTP.thrU-tRNA + 104 EF-Tu.GTP.trpT-tRNA + 338 EF-Tu.GTP.tyr1-tRNA + 351 EF-Tu.GTP.val1-tRNA + 130 EF-Tu.GTP.val2-tRNA + 182 EF-Tu.GTP.val3-tRNA + 30420 mg2 + rib_ini_b4120_13 -> rib_70_elo1_b4120_13_cplx. tl_elo_b4120_13_rib1, no gene assigned.
- 6071 H2O + rib_70_elo1_b4120_13_cplx -> 6071 EF-G.GDP + 6071 EF-Tu.GDP + 390 ala1_tRNA + 91 ala2_tRNA + 182 arg1_tRNA + 26 argW_tRNA + 13 argX_tRNA + 182 asn1_tRNA + 221 asp1_tRNA + 52 cysT_tRNA + 13 fmet_tRNA + 104 gln1_tRNA + 39 gln2_tRNA + 117 glu1_tRNA + 325 gly1_tRNA + 104 glyT_tRNA + 39 glyU_tRNA + 12142 H+ + 91 hisR_tRNA + 520 ile1_tRNA + 273 leu1_tRNA + 78 leu2_tRNA + 208 leuU_tRNA + 52 leuW_tRNA + 143 leuZ_tRNA + 169 lys1_tRNA + 195 met1_tRNA + 30420 mg2 + 442 phe1_tRNA + 12142 Phosphate + 91 pro1_tRNA + 26 pro2_tRNA + 52 proL_tRNA + 52 proM_tRNA + rib_70_elo2_b4120_13_cplx + 26 ser1_tRNA + 65 ser2_tRNA + 52 ser3_tRNA + 78 serT_tRNA + 117 serV_tRNA + 78 thr1_tRNA + 117 thr2_tRNA + 130 thr3_tRNA + 26 thrU_tRNA + 104 trpT_tRNA + 338 tyr1_tRNA + 351 val1_tRNA + 130 val2_tRNA + 182 val3_tRNA. tl_elo_b4120_13_rib2, no gene assigned.
- 468 EF-G.GTP + 30 EF-Tu.GTP.ala1-tRNA + 8 EF-Tu.GTP.ala2-tRNA + 14 EF-Tu.GTP.arg1-tRNA + 2 EF-Tu.GTP.argW-tRNA + EF-Tu.GTP.argX-tRNA + 14 EF-Tu.GTP.asn1-tRNA + 17 EF-Tu.GTP.asp1-tRNA + 4 EF-Tu.GTP.cysT-tRNA + 8 EF-Tu.GTP.gln1-tRNA + 3 EF-Tu.GTP.gln2-tRNA + 9 EF-Tu.GTP.glu1-tRNA + 25 EF-Tu.GTP.gly1-tRNA + 8 EF-Tu.GTP.glyT-tRNA + 3 EF-Tu.GTP.glyU-tRNA + 7 EF-Tu.GTP.hisR-tRNA + 40 EF-Tu.GTP.ile1-tRNA + 21 EF-Tu.GTP.leu1-tRNA + 6 EF-Tu.GTP.leu2-tRNA + 16 EF-Tu.GTP.leuU-tRNA + 4 EF-Tu.GTP.leuW-tRNA + 11 EF-Tu.GTP.leuZ-tRNA + 13 EF-Tu.GTP.lys1-tRNA + 15 EF-Tu.GTP.met1-tRNA + 34 EF-Tu.GTP.phe1-tRNA + 7 EF-Tu.GTP.pro1-tRNA + 2 EF-Tu.GTP.pro2-tRNA + 4 EF-Tu.GTP.proL-tRNA + 4 EF-Tu.GTP.proM-tRNA + 2 EF-Tu.GTP.ser1-tRNA + 5 EF-Tu.GTP.ser2-tRNA + 4 EF-Tu.GTP.ser3-tRNA + 6 EF-Tu.GTP.serT-tRNA + 9 EF-Tu.GTP.serV-tRNA + 6 EF-Tu.GTP.thr1-tRNA + 9 EF-Tu.GTP.thr2-tRNA + 10 EF-Tu.GTP.thr3-tRNA + 2 EF-Tu.GTP.thrU-tRNA + 8 EF-Tu.GTP.trpT-tRNA + 26 EF-Tu.GTP.tyr1-tRNA + 27 EF-Tu.GTP.val1-tRNA + 10 EF-Tu.GTP.val2-tRNA + 14 EF-Tu.GTP.val3-tRNA + 2340 mg2 + rib_ini_b4120_1 -> rib_70_elo1_b4120_1_cplx. tl_elo_b4120_1_rib1, no gene assigned.
- 467 H2O + rib_70_elo1_b4120_1_cplx -> 467 EF-G.GDP + 467 EF-Tu.GDP + 30 ala1_tRNA + 7 ala2_tRNA + 14 arg1_tRNA + 2 argW_tRNA + argX_tRNA + 14 asn1_tRNA + 17 asp1_tRNA + 4 cysT_tRNA + fmet_tRNA + 8 gln1_tRNA + 3 gln2_tRNA + 9 glu1_tRNA + 25 gly1_tRNA + 8 glyT_tRNA + 3 glyU_tRNA + 934 H+ + 7 hisR_tRNA + 40 ile1_tRNA + 21 leu1_tRNA + 6 leu2_tRNA + 16 leuU_tRNA + 4 leuW_tRNA + 11 leuZ_tRNA + 13 lys1_tRNA + 15 met1_tRNA + 2340 mg2 + 34 phe1_tRNA + 934 Phosphate + 7 pro1_tRNA + 2 pro2_tRNA + 4 proL_tRNA + 4 proM_tRNA + rib_70_elo2_b4120_1_cplx + 2 ser1_tRNA + 5 ser2_tRNA + 4 ser3_tRNA + 6 serT_tRNA + 9 serV_tRNA + 6 thr1_tRNA + 9 thr2_tRNA + 10 thr3_tRNA + 2 thrU_tRNA + 8 trpT_tRNA + 26 tyr1_tRNA + 27 val1_tRNA + 10 val2_tRNA + 14 val3_tRNA. tl_elo_b4120_1_rib2, no gene assigned.
- 12636 EF-G.GTP + 810 EF-Tu.GTP.ala1-tRNA + 216 EF-Tu.GTP.ala2-tRNA + 378 EF-Tu.GTP.arg1-tRNA + 54 EF-Tu.GTP.argW-tRNA + 27 EF-Tu.GTP.argX-tRNA + 378 EF-Tu.GTP.asn1-tRNA + 459 EF-Tu.GTP.asp1-tRNA + 108 EF-Tu.GTP.cysT-tRNA + 216 EF-Tu.GTP.gln1-tRNA + 81 EF-Tu.GTP.gln2-tRNA + 243 EF-Tu.GTP.glu1-tRNA + 675 EF-Tu.GTP.gly1-tRNA + 216 EF-Tu.GTP.glyT-tRNA + 81 EF-Tu.GTP.glyU-tRNA + 189 EF-Tu.GTP.hisR-tRNA + 1080 EF-Tu.GTP.ile1-tRNA + 567 EF-Tu.GTP.leu1-tRNA + 162 EF-Tu.GTP.leu2-tRNA + 432 EF-Tu.GTP.leuU-tRNA + 108 EF-Tu.GTP.leuW-tRNA + 297 EF-Tu.GTP.leuZ-tRNA + 351 EF-Tu.GTP.lys1-tRNA + 405 EF-Tu.GTP.met1-tRNA + 918 EF-Tu.GTP.phe1-tRNA + 189 EF-Tu.GTP.pro1-tRNA + 54 EF-Tu.GTP.pro2-tRNA + 108 EF-Tu.GTP.proL-tRNA + 108 EF-Tu.GTP.proM-tRNA + 54 EF-Tu.GTP.ser1-tRNA + 135 EF-Tu.GTP.ser2-tRNA + 108 EF-Tu.GTP.ser3-tRNA + 162 EF-Tu.GTP.serT-tRNA + 243 EF-Tu.GTP.serV-tRNA + 162 EF-Tu.GTP.thr1-tRNA + 243 EF-Tu.GTP.thr2-tRNA + 270 EF-Tu.GTP.thr3-tRNA + 54 EF-Tu.GTP.thrU-tRNA + 216 EF-Tu.GTP.trpT-tRNA + 702 EF-Tu.GTP.tyr1-tRNA + 729 EF-Tu.GTP.val1-tRNA + 270 EF-Tu.GTP.val2-tRNA + 378 EF-Tu.GTP.val3-tRNA + 63180 mg2 + rib_ini_b4120_27 -> rib_70_elo1_b4120_27_cplx. tl_elo_b4120_27_rib1, no gene assigned.
- 12609 H2O + rib_70_elo1_b4120_27_cplx -> 12609 EF-G.GDP + 12609 EF-Tu.GDP + 810 ala1_tRNA + 189 ala2_tRNA + 378 arg1_tRNA + 54 argW_tRNA + 27 argX_tRNA + 378 asn1_tRNA + 459 asp1_tRNA + 108 cysT_tRNA + 27 fmet_tRNA + 216 gln1_tRNA + 81 gln2_tRNA + 243 glu1_tRNA + 675 gly1_tRNA + 216 glyT_tRNA + 81 glyU_tRNA + 25218 H+ + 189 hisR_tRNA + 1080 ile1_tRNA + 567 leu1_tRNA + 162 leu2_tRNA + 432 leuU_tRNA + 108 leuW_tRNA + 297 leuZ_tRNA + 351 lys1_tRNA + 405 met1_tRNA + 63180 mg2 + 918 phe1_tRNA + 25218 Phosphate + 189 pro1_tRNA + 54 pro2_tRNA + 108 proL_tRNA + 108 proM_tRNA + rib_70_elo2_b4120_27_cplx + 54 ser1_tRNA + 135 ser2_tRNA + 108 ser3_tRNA + 162 serT_tRNA + 243 serV_tRNA + 162 thr1_tRNA + 243 thr2_tRNA + 270 thr3_tRNA + 54 thrU_tRNA + 216 trpT_tRNA + 702 tyr1_tRNA + 729 val1_tRNA + 270 val2_tRNA + 378 val3_tRNA. tl_elo_b4120_27_rib2, no gene assigned.
- 8752 EF-G.GTP + 608 EF-Tu.GTP.ala1-tRNA + 240 EF-Tu.GTP.ala2-tRNA + 256 EF-Tu.GTP.arg1-tRNA + 16 EF-Tu.GTP.argU-tRNA + 336 EF-Tu.GTP.asn1-tRNA + 464 EF-Tu.GTP.asp1-tRNA + 144 EF-Tu.GTP.cysT-tRNA + 368 EF-Tu.GTP.gln1-tRNA + 112 EF-Tu.GTP.gln2-tRNA + 576 EF-Tu.GTP.glu1-tRNA + 768 EF-Tu.GTP.gly1-tRNA + 32 EF-Tu.GTP.glyU-tRNA + 240 EF-Tu.GTP.hisR-tRNA + 496 EF-Tu.GTP.ile1-tRNA + 496 EF-Tu.GTP.leu1-tRNA + 16 EF-Tu.GTP.leu2-tRNA + 256 EF-Tu.GTP.leuU-tRNA + 16 EF-Tu.GTP.leuW-tRNA + 32 EF-Tu.GTP.leuZ-tRNA + 608 EF-Tu.GTP.lys1-tRNA + 160 EF-Tu.GTP.met1-tRNA + 272 EF-Tu.GTP.phe1-tRNA + 240 EF-Tu.GTP.pro1-tRNA + 48 EF-Tu.GTP.pro2-tRNA + 32 EF-Tu.GTP.proL-tRNA + 112 EF-Tu.GTP.proM-tRNA + 128 EF-Tu.GTP.ser1-tRNA + 48 EF-Tu.GTP.ser2-tRNA + 48 EF-Tu.GTP.ser3-tRNA + 64 EF-Tu.GTP.serT-tRNA + 112 EF-Tu.GTP.serV-tRNA + 304 EF-Tu.GTP.thr1-tRNA + 96 EF-Tu.GTP.thr2-tRNA + 64 EF-Tu.GTP.thr3-tRNA + 48 EF-Tu.GTP.trpT-tRNA + 416 EF-Tu.GTP.tyr1-tRNA + 192 EF-Tu.GTP.val1-tRNA + 176 EF-Tu.GTP.val2-tRNA + 112 EF-Tu.GTP.val3-tRNA + 43760 mg2 + rib_ini_b4122_16 -> rib_70_elo1_b4122_16_cplx. tl_elo_b4122_16_rib1, no gene assigned.
- 8736 H2O + rib_70_elo1_b4122_16_cplx -> 8736 EF-G.GDP + 8736 EF-Tu.GDP + 608 ala1_tRNA + 240 ala2_tRNA + 256 arg1_tRNA + 16 argU_tRNA + 336 asn1_tRNA + 464 asp1_tRNA + 144 cysT_tRNA + 16 fmet_tRNA + 368 gln1_tRNA + 112 gln2_tRNA + 576 glu1_tRNA + 768 gly1_tRNA + 32 glyU_tRNA + 17472 H+ + 240 hisR_tRNA + 496 ile1_tRNA + 496 leu1_tRNA + 16 leu2_tRNA + 256 leuU_tRNA + 16 leuW_tRNA + 32 leuZ_tRNA + 592 lys1_tRNA + 160 met1_tRNA + 43760 mg2 + 272 phe1_tRNA + 17472 Phosphate + 240 pro1_tRNA + 48 pro2_tRNA + 32 proL_tRNA + 112 proM_tRNA + rib_70_elo2_b4122_16_cplx + 128 ser1_tRNA + 48 ser2_tRNA + 48 ser3_tRNA + 64 serT_tRNA + 112 serV_tRNA + 304 thr1_tRNA + 96 thr2_tRNA + 64 thr3_tRNA + 48 trpT_tRNA + 416 tyr1_tRNA + 192 val1_tRNA + 176 val2_tRNA + 112 val3_tRNA. tl_elo_b4122_16_rib2, no gene assigned.
- 547 EF-G.GTP + 38 EF-Tu.GTP.ala1-tRNA + 15 EF-Tu.GTP.ala2-tRNA + 16 EF-Tu.GTP.arg1-tRNA + EF-Tu.GTP.argU-tRNA + 21 EF-Tu.GTP.asn1-tRNA + 29 EF-Tu.GTP.asp1-tRNA + 9 EF-Tu.GTP.cysT-tRNA + 23 EF-Tu.GTP.gln1-tRNA + 7 EF-Tu.GTP.gln2-tRNA + 36 EF-Tu.GTP.glu1-tRNA + 48 EF-Tu.GTP.gly1-tRNA + 2 EF-Tu.GTP.glyU-tRNA + 15 EF-Tu.GTP.hisR-tRNA + 31 EF-Tu.GTP.ile1-tRNA + 31 EF-Tu.GTP.leu1-tRNA + EF-Tu.GTP.leu2-tRNA + 16 EF-Tu.GTP.leuU-tRNA + EF-Tu.GTP.leuW-tRNA + 2 EF-Tu.GTP.leuZ-tRNA + 38 EF-Tu.GTP.lys1-tRNA + 10 EF-Tu.GTP.met1-tRNA + 17 EF-Tu.GTP.phe1-tRNA + 15 EF-Tu.GTP.pro1-tRNA + 3 EF-Tu.GTP.pro2-tRNA + 2 EF-Tu.GTP.proL-tRNA + 7 EF-Tu.GTP.proM-tRNA + 8 EF-Tu.GTP.ser1-tRNA + 3 EF-Tu.GTP.ser2-tRNA + 3 EF-Tu.GTP.ser3-tRNA + 4 EF-Tu.GTP.serT-tRNA + 7 EF-Tu.GTP.serV-tRNA + 19 EF-Tu.GTP.thr1-tRNA + 6 EF-Tu.GTP.thr2-tRNA + 4 EF-Tu.GTP.thr3-tRNA + 3 EF-Tu.GTP.trpT-tRNA + 26 EF-Tu.GTP.tyr1-tRNA + 12 EF-Tu.GTP.val1-tRNA + 11 EF-Tu.GTP.val2-tRNA + 7 EF-Tu.GTP.val3-tRNA + 2735 mg2 + rib_ini_b4122_1 -> rib_70_elo1_b4122_1_cplx. tl_elo_b4122_1_rib1, no gene assigned.
- 546 H2O + rib_70_elo1_b4122_1_cplx -> 546 EF-G.GDP + 546 EF-Tu.GDP + 38 ala1_tRNA + 15 ala2_tRNA + 16 arg1_tRNA + argU_tRNA + 21 asn1_tRNA + 29 asp1_tRNA + 9 cysT_tRNA + fmet_tRNA + 23 gln1_tRNA + 7 gln2_tRNA + 36 glu1_tRNA + 48 gly1_tRNA + 2 glyU_tRNA + 1092 H+ + 15 hisR_tRNA + 31 ile1_tRNA + 31 leu1_tRNA + leu2_tRNA + 16 leuU_tRNA + leuW_tRNA + 2 leuZ_tRNA + 37 lys1_tRNA + 10 met1_tRNA + 2735 mg2 + 17 phe1_tRNA + 1092 Phosphate + 15 pro1_tRNA + 3 pro2_tRNA + 2 proL_tRNA + 7 proM_tRNA + rib_70_elo2_b4122_1_cplx + 8 ser1_tRNA + 3 ser2_tRNA + 3 ser3_tRNA + 4 serT_tRNA + 7 serV_tRNA + 19 thr1_tRNA + 6 thr2_tRNA + 4 thr3_tRNA + 3 trpT_tRNA + 26 tyr1_tRNA + 12 val1_tRNA + 11 val2_tRNA + 7 val3_tRNA. tl_elo_b4122_1_rib2, no gene assigned.
- 17504 EF-G.GTP + 1216 EF-Tu.GTP.ala1-tRNA + 480 EF-Tu.GTP.ala2-tRNA + 512 EF-Tu.GTP.arg1-tRNA + 32 EF-Tu.GTP.argU-tRNA + 672 EF-Tu.GTP.asn1-tRNA + 928 EF-Tu.GTP.asp1-tRNA + 288 EF-Tu.GTP.cysT-tRNA + 736 EF-Tu.GTP.gln1-tRNA + 224 EF-Tu.GTP.gln2-tRNA + 1152 EF-Tu.GTP.glu1-tRNA + 1536 EF-Tu.GTP.gly1-tRNA + 64 EF-Tu.GTP.glyU-tRNA + 480 EF-Tu.GTP.hisR-tRNA + 992 EF-Tu.GTP.ile1-tRNA + 992 EF-Tu.GTP.leu1-tRNA + 32 EF-Tu.GTP.leu2-tRNA + 512 EF-Tu.GTP.leuU-tRNA + 32 EF-Tu.GTP.leuW-tRNA + 64 EF-Tu.GTP.leuZ-tRNA + 1216 EF-Tu.GTP.lys1-tRNA + 320 EF-Tu.GTP.met1-tRNA + 544 EF-Tu.GTP.phe1-tRNA + 480 EF-Tu.GTP.pro1-tRNA + 96 EF-Tu.GTP.pro2-tRNA + 64 EF-Tu.GTP.proL-tRNA + 224 EF-Tu.GTP.proM-tRNA + 256 EF-Tu.GTP.ser1-tRNA + 96 EF-Tu.GTP.ser2-tRNA + 96 EF-Tu.GTP.ser3-tRNA + 128 EF-Tu.GTP.serT-tRNA + 224 EF-Tu.GTP.serV-tRNA + 608 EF-Tu.GTP.thr1-tRNA + 192 EF-Tu.GTP.thr2-tRNA + 128 EF-Tu.GTP.thr3-tRNA + 96 EF-Tu.GTP.trpT-tRNA + 832 EF-Tu.GTP.tyr1-tRNA + 384 EF-Tu.GTP.val1-tRNA + 352 EF-Tu.GTP.val2-tRNA + 224 EF-Tu.GTP.val3-tRNA + 87520 mg2 + rib_ini_b4122_32 -> rib_70_elo1_b4122_32_cplx. tl_elo_b4122_32_rib1, no gene assigned.
- 17472 H2O + rib_70_elo1_b4122_32_cplx -> 17472 EF-G.GDP + 17472 EF-Tu.GDP + 1216 ala1_tRNA + 480 ala2_tRNA + 512 arg1_tRNA + 32 argU_tRNA + 672 asn1_tRNA + 928 asp1_tRNA + 288 cysT_tRNA + 32 fmet_tRNA + 736 gln1_tRNA + 224 gln2_tRNA + 1152 glu1_tRNA + 1536 gly1_tRNA + 64 glyU_tRNA + 34944 H+ + 480 hisR_tRNA + 992 ile1_tRNA + 992 leu1_tRNA + 32 leu2_tRNA + 512 leuU_tRNA + 32 leuW_tRNA + 64 leuZ_tRNA + 1184 lys1_tRNA + 320 met1_tRNA + 87520 mg2 + 544 phe1_tRNA + 34944 Phosphate + 480 pro1_tRNA + 96 pro2_tRNA + 64 proL_tRNA + 224 proM_tRNA + rib_70_elo2_b4122_32_cplx + 256 ser1_tRNA + 96 ser2_tRNA + 96 ser3_tRNA + 128 serT_tRNA + 224 serV_tRNA + 608 thr1_tRNA + 192 thr2_tRNA + 128 thr3_tRNA + 96 trpT_tRNA + 832 tyr1_tRNA + 384 val1_tRNA + 352 val2_tRNA + 224 val3_tRNA. tl_elo_b4122_32_rib2, no gene assigned.
- 5785 EF-G.GTP + 507 EF-Tu.GTP.ala1-tRNA + 117 EF-Tu.GTP.ala2-tRNA + 143 EF-Tu.GTP.arg1-tRNA + 13 EF-Tu.GTP.argU-tRNA + 130 EF-Tu.GTP.asn1-tRNA + 195 EF-Tu.GTP.asp1-tRNA + 65 EF-Tu.GTP.cysT-tRNA + 91 EF-Tu.GTP.gln1-tRNA + 39 EF-Tu.GTP.gln2-tRNA + 156 EF-Tu.GTP.glu1-tRNA + 429 EF-Tu.GTP.gly1-tRNA + 65 EF-Tu.GTP.glyU-tRNA + 78 EF-Tu.GTP.hisR-tRNA + 611 EF-Tu.GTP.ile1-tRNA + 39 EF-Tu.GTP.ile2-tRNA + 481 EF-Tu.GTP.leu1-tRNA + 26 EF-Tu.GTP.leu2-tRNA + 117 EF-Tu.GTP.leuU-tRNA + 65 EF-Tu.GTP.leuZ-tRNA + 208 EF-Tu.GTP.lys1-tRNA + 195 EF-Tu.GTP.met1-tRNA + 299 EF-Tu.GTP.phe1-tRNA + 208 EF-Tu.GTP.pro1-tRNA + 13 EF-Tu.GTP.proL-tRNA + 65 EF-Tu.GTP.proM-tRNA + 65 EF-Tu.GTP.ser1-tRNA + 65 EF-Tu.GTP.ser2-tRNA + 91 EF-Tu.GTP.ser3-tRNA + 39 EF-Tu.GTP.serT-tRNA + 91 EF-Tu.GTP.serV-tRNA + 169 EF-Tu.GTP.thr1-tRNA + 26 EF-Tu.GTP.thr2-tRNA + 39 EF-Tu.GTP.thr3-tRNA + 13 EF-Tu.GTP.thrU-tRNA + 78 EF-Tu.GTP.trpT-tRNA + 195 EF-Tu.GTP.tyr1-tRNA + 221 EF-Tu.GTP.val1-tRNA + 195 EF-Tu.GTP.val2-tRNA + 143 EF-Tu.GTP.val3-tRNA + 28925 mg2 + rib_ini_b4123_13 -> rib_70_elo1_b4123_13_cplx. tl_elo_b4123_13_rib1, no gene assigned.
- 5772 H2O + rib_70_elo1_b4123_13_cplx -> 5772 EF-G.GDP + 5772 EF-Tu.GDP + 507 ala1_tRNA + 117 ala2_tRNA + 143 arg1_tRNA + 13 argU_tRNA + 130 asn1_tRNA + 195 asp1_tRNA + 65 cysT_tRNA + 13 fmet_tRNA + 91 gln1_tRNA + 39 gln2_tRNA + 156 glu1_tRNA + 429 gly1_tRNA + 65 glyU_tRNA + 11544 H+ + 78 hisR_tRNA + 611 ile1_tRNA + 39 ile2_tRNA + 481 leu1_tRNA + 26 leu2_tRNA + 117 leuU_tRNA + 52 leuZ_tRNA + 208 lys1_tRNA + 195 met1_tRNA + 28925 mg2 + 299 phe1_tRNA + 11544 Phosphate + 208 pro1_tRNA + 13 proL_tRNA + 65 proM_tRNA + rib_70_elo2_b4123_13_cplx + 65 ser1_tRNA + 65 ser2_tRNA + 91 ser3_tRNA + 39 serT_tRNA + 91 serV_tRNA + 169 thr1_tRNA + 26 thr2_tRNA + 39 thr3_tRNA + 13 thrU_tRNA + 78 trpT_tRNA + 195 tyr1_tRNA + 221 val1_tRNA + 195 val2_tRNA + 143 val3_tRNA. tl_elo_b4123_13_rib2, no gene assigned.
- 445 EF-G.GTP + 39 EF-Tu.GTP.ala1-tRNA + 9 EF-Tu.GTP.ala2-tRNA + 11 EF-Tu.GTP.arg1-tRNA + EF-Tu.GTP.argU-tRNA + 10 EF-Tu.GTP.asn1-tRNA + 15 EF-Tu.GTP.asp1-tRNA + 5 EF-Tu.GTP.cysT-tRNA + 7 EF-Tu.GTP.gln1-tRNA + 3 EF-Tu.GTP.gln2-tRNA + 12 EF-Tu.GTP.glu1-tRNA + 33 EF-Tu.GTP.gly1-tRNA + 5 EF-Tu.GTP.glyU-tRNA + 6 EF-Tu.GTP.hisR-tRNA + 47 EF-Tu.GTP.ile1-tRNA + 3 EF-Tu.GTP.ile2-tRNA + 37 EF-Tu.GTP.leu1-tRNA + 2 EF-Tu.GTP.leu2-tRNA + 9 EF-Tu.GTP.leuU-tRNA + 5 EF-Tu.GTP.leuZ-tRNA + 16 EF-Tu.GTP.lys1-tRNA + 15 EF-Tu.GTP.met1-tRNA + 23 EF-Tu.GTP.phe1-tRNA + 16 EF-Tu.GTP.pro1-tRNA + EF-Tu.GTP.proL-tRNA + 5 EF-Tu.GTP.proM-tRNA + 5 EF-Tu.GTP.ser1-tRNA + 5 EF-Tu.GTP.ser2-tRNA + 7 EF-Tu.GTP.ser3-tRNA + 3 EF-Tu.GTP.serT-tRNA + 7 EF-Tu.GTP.serV-tRNA + 13 EF-Tu.GTP.thr1-tRNA + 2 EF-Tu.GTP.thr2-tRNA + 3 EF-Tu.GTP.thr3-tRNA + EF-Tu.GTP.thrU-tRNA + 6 EF-Tu.GTP.trpT-tRNA + 15 EF-Tu.GTP.tyr1-tRNA + 17 EF-Tu.GTP.val1-tRNA + 15 EF-Tu.GTP.val2-tRNA + 11 EF-Tu.GTP.val3-tRNA + 2225 mg2 + rib_ini_b4123_1 -> rib_70_elo1_b4123_1_cplx. tl_elo_b4123_1_rib1, no gene assigned.
- 444 H2O + rib_70_elo1_b4123_1_cplx -> 444 EF-G.GDP + 444 EF-Tu.GDP + 39 ala1_tRNA + 9 ala2_tRNA + 11 arg1_tRNA + argU_tRNA + 10 asn1_tRNA + 15 asp1_tRNA + 5 cysT_tRNA + fmet_tRNA + 7 gln1_tRNA + 3 gln2_tRNA + 12 glu1_tRNA + 33 gly1_tRNA + 5 glyU_tRNA + 888 H+ + 6 hisR_tRNA + 47 ile1_tRNA + 3 ile2_tRNA + 37 leu1_tRNA + 2 leu2_tRNA + 9 leuU_tRNA + 4 leuZ_tRNA + 16 lys1_tRNA + 15 met1_tRNA + 2225 mg2 + 23 phe1_tRNA + 888 Phosphate + 16 pro1_tRNA + proL_tRNA + 5 proM_tRNA + rib_70_elo2_b4123_1_cplx + 5 ser1_tRNA + 5 ser2_tRNA + 7 ser3_tRNA + 3 serT_tRNA + 7 serV_tRNA + 13 thr1_tRNA + 2 thr2_tRNA + 3 thr3_tRNA + thrU_tRNA + 6 trpT_tRNA + 15 tyr1_tRNA + 17 val1_tRNA + 15 val2_tRNA + 11 val3_tRNA. tl_elo_b4123_1_rib2, no gene assigned.
- 11570 EF-G.GTP + 1014 EF-Tu.GTP.ala1-tRNA + 234 EF-Tu.GTP.ala2-tRNA + 286 EF-Tu.GTP.arg1-tRNA + 26 EF-Tu.GTP.argU-tRNA + 260 EF-Tu.GTP.asn1-tRNA + 390 EF-Tu.GTP.asp1-tRNA + 130 EF-Tu.GTP.cysT-tRNA + 182 EF-Tu.GTP.gln1-tRNA + 78 EF-Tu.GTP.gln2-tRNA + 312 EF-Tu.GTP.glu1-tRNA + 858 EF-Tu.GTP.gly1-tRNA + 130 EF-Tu.GTP.glyU-tRNA + 156 EF-Tu.GTP.hisR-tRNA + 1222 EF-Tu.GTP.ile1-tRNA + 78 EF-Tu.GTP.ile2-tRNA + 962 EF-Tu.GTP.leu1-tRNA + 52 EF-Tu.GTP.leu2-tRNA + 234 EF-Tu.GTP.leuU-tRNA + 130 EF-Tu.GTP.leuZ-tRNA + 416 EF-Tu.GTP.lys1-tRNA + 390 EF-Tu.GTP.met1-tRNA + 598 EF-Tu.GTP.phe1-tRNA + 416 EF-Tu.GTP.pro1-tRNA + 26 EF-Tu.GTP.proL-tRNA + 130 EF-Tu.GTP.proM-tRNA + 130 EF-Tu.GTP.ser1-tRNA + 130 EF-Tu.GTP.ser2-tRNA + 182 EF-Tu.GTP.ser3-tRNA + 78 EF-Tu.GTP.serT-tRNA + 182 EF-Tu.GTP.serV-tRNA + 338 EF-Tu.GTP.thr1-tRNA + 52 EF-Tu.GTP.thr2-tRNA + 78 EF-Tu.GTP.thr3-tRNA + 26 EF-Tu.GTP.thrU-tRNA + 156 EF-Tu.GTP.trpT-tRNA + 390 EF-Tu.GTP.tyr1-tRNA + 442 EF-Tu.GTP.val1-tRNA + 390 EF-Tu.GTP.val2-tRNA + 286 EF-Tu.GTP.val3-tRNA + 57850 mg2 + rib_ini_b4123_26 -> rib_70_elo1_b4123_26_cplx. tl_elo_b4123_26_rib1, no gene assigned.
- 11544 H2O + rib_70_elo1_b4123_26_cplx -> 11544 EF-G.GDP + 11544 EF-Tu.GDP + 1014 ala1_tRNA + 234 ala2_tRNA + 286 arg1_tRNA + 26 argU_tRNA + 260 asn1_tRNA + 390 asp1_tRNA + 130 cysT_tRNA + 26 fmet_tRNA + 182 gln1_tRNA + 78 gln2_tRNA + 312 glu1_tRNA + 858 gly1_tRNA + 130 glyU_tRNA + 23088 H+ + 156 hisR_tRNA + 1222 ile1_tRNA + 78 ile2_tRNA + 962 leu1_tRNA + 52 leu2_tRNA + 234 leuU_tRNA + 104 leuZ_tRNA + 416 lys1_tRNA + 390 met1_tRNA + 57850 mg2 + 598 phe1_tRNA + 23088 Phosphate + 416 pro1_tRNA + 26 proL_tRNA + 130 proM_tRNA + rib_70_elo2_b4123_26_cplx + 130 ser1_tRNA + 130 ser2_tRNA + 182 ser3_tRNA + 78 serT_tRNA + 182 serV_tRNA + 338 thr1_tRNA + 52 thr2_tRNA + 78 thr3_tRNA + 26 thrU_tRNA + 156 trpT_tRNA + 390 tyr1_tRNA + 442 val1_tRNA + 390 val2_tRNA + 286 val3_tRNA. tl_elo_b4123_26_rib2, no gene assigned.
- 7056 EF-G.GTP + 490 EF-Tu.GTP.ala1-tRNA + 84 EF-Tu.GTP.ala2-tRNA + 518 EF-Tu.GTP.arg1-tRNA + 28 EF-Tu.GTP.argU-tRNA + 28 EF-Tu.GTP.argX-tRNA + 280 EF-Tu.GTP.asn1-tRNA + 504 EF-Tu.GTP.asp1-tRNA + 14 EF-Tu.GTP.cysT-tRNA + 182 EF-Tu.GTP.gln1-tRNA + 112 EF-Tu.GTP.gln2-tRNA + 644 EF-Tu.GTP.glu1-tRNA + 392 EF-Tu.GTP.gly1-tRNA + 28 EF-Tu.GTP.glyT-tRNA + 42 EF-Tu.GTP.glyU-tRNA + 154 EF-Tu.GTP.hisR-tRNA + 434 EF-Tu.GTP.ile1-tRNA + 406 EF-Tu.GTP.leu1-tRNA + 56 EF-Tu.GTP.leu2-tRNA + 70 EF-Tu.GTP.leuU-tRNA + 28 EF-Tu.GTP.leuW-tRNA + 70 EF-Tu.GTP.leuZ-tRNA + 280 EF-Tu.GTP.lys1-tRNA + 238 EF-Tu.GTP.met1-tRNA + 434 EF-Tu.GTP.phe1-tRNA + 126 EF-Tu.GTP.pro1-tRNA + 28 EF-Tu.GTP.pro2-tRNA + 14 EF-Tu.GTP.proL-tRNA + 98 EF-Tu.GTP.proM-tRNA + 70 EF-Tu.GTP.ser1-tRNA + 70 EF-Tu.GTP.ser2-tRNA + 14 EF-Tu.GTP.ser3-tRNA + 28 EF-Tu.GTP.serT-tRNA + 56 EF-Tu.GTP.serV-tRNA + 154 EF-Tu.GTP.thr1-tRNA + 98 EF-Tu.GTP.thr2-tRNA + 98 EF-Tu.GTP.thr3-tRNA + 56 EF-Tu.GTP.thrU-tRNA + 28 EF-Tu.GTP.trpT-tRNA + 210 EF-Tu.GTP.tyr1-tRNA + 154 EF-Tu.GTP.val1-tRNA + 98 EF-Tu.GTP.val2-tRNA + 140 EF-Tu.GTP.val3-tRNA + 35280 mg2 + rib_ini_b4129_14 -> rib_70_elo1_b4129_14_cplx. tl_elo_b4129_14_rib1, no gene assigned.
- 7042 H2O + rib_70_elo1_b4129_14_cplx -> 7042 EF-G.GDP + 7042 EF-Tu.GDP + 490 ala1_tRNA + 84 ala2_tRNA + 518 arg1_tRNA + 28 argU_tRNA + 28 argX_tRNA + 280 asn1_tRNA + 504 asp1_tRNA + 14 cysT_tRNA + 14 fmet_tRNA + 182 gln1_tRNA + 112 gln2_tRNA + 644 glu1_tRNA + 392 gly1_tRNA + 28 glyT_tRNA + 42 glyU_tRNA + 14084 H+ + 154 hisR_tRNA + 434 ile1_tRNA + 406 leu1_tRNA + 56 leu2_tRNA + 70 leuU_tRNA + 28 leuW_tRNA + 70 leuZ_tRNA + 266 lys1_tRNA + 238 met1_tRNA + 35280 mg2 + 434 phe1_tRNA + 14084 Phosphate + 126 pro1_tRNA + 28 pro2_tRNA + 14 proL_tRNA + 98 proM_tRNA + rib_70_elo2_b4129_14_cplx + 70 ser1_tRNA + 70 ser2_tRNA + 14 ser3_tRNA + 28 serT_tRNA + 56 serV_tRNA + 154 thr1_tRNA + 98 thr2_tRNA + 98 thr3_tRNA + 56 thrU_tRNA + 28 trpT_tRNA + 210 tyr1_tRNA + 154 val1_tRNA + 98 val2_tRNA + 140 val3_tRNA. tl_elo_b4129_14_rib2, no gene assigned.
- 504 EF-G.GTP + 35 EF-Tu.GTP.ala1-tRNA + 6 EF-Tu.GTP.ala2-tRNA + 37 EF-Tu.GTP.arg1-tRNA + 2 EF-Tu.GTP.argU-tRNA + 2 EF-Tu.GTP.argX-tRNA + 20 EF-Tu.GTP.asn1-tRNA + 36 EF-Tu.GTP.asp1-tRNA + EF-Tu.GTP.cysT-tRNA + 13 EF-Tu.GTP.gln1-tRNA + 8 EF-Tu.GTP.gln2-tRNA + 46 EF-Tu.GTP.glu1-tRNA + 28 EF-Tu.GTP.gly1-tRNA + 2 EF-Tu.GTP.glyT-tRNA + 3 EF-Tu.GTP.glyU-tRNA + 11 EF-Tu.GTP.hisR-tRNA + 31 EF-Tu.GTP.ile1-tRNA + 29 EF-Tu.GTP.leu1-tRNA + 4 EF-Tu.GTP.leu2-tRNA + 5 EF-Tu.GTP.leuU-tRNA + 2 EF-Tu.GTP.leuW-tRNA + 5 EF-Tu.GTP.leuZ-tRNA + 20 EF-Tu.GTP.lys1-tRNA + 17 EF-Tu.GTP.met1-tRNA + 31 EF-Tu.GTP.phe1-tRNA + 9 EF-Tu.GTP.pro1-tRNA + 2 EF-Tu.GTP.pro2-tRNA + EF-Tu.GTP.proL-tRNA + 7 EF-Tu.GTP.proM-tRNA + 5 EF-Tu.GTP.ser1-tRNA + 5 EF-Tu.GTP.ser2-tRNA + EF-Tu.GTP.ser3-tRNA + 2 EF-Tu.GTP.serT-tRNA + 4 EF-Tu.GTP.serV-tRNA + 11 EF-Tu.GTP.thr1-tRNA + 7 EF-Tu.GTP.thr2-tRNA + 7 EF-Tu.GTP.thr3-tRNA + 4 EF-Tu.GTP.thrU-tRNA + 2 EF-Tu.GTP.trpT-tRNA + 15 EF-Tu.GTP.tyr1-tRNA + 11 EF-Tu.GTP.val1-tRNA + 7 EF-Tu.GTP.val2-tRNA + 10 EF-Tu.GTP.val3-tRNA + 2520 mg2 + rib_ini_b4129_1 -> rib_70_elo1_b4129_1_cplx. tl_elo_b4129_1_rib1, no gene assigned.
- 503 H2O + rib_70_elo1_b4129_1_cplx -> 503 EF-G.GDP + 503 EF-Tu.GDP + 35 ala1_tRNA + 6 ala2_tRNA + 37 arg1_tRNA + 2 argU_tRNA + 2 argX_tRNA + 20 asn1_tRNA + 36 asp1_tRNA + cysT_tRNA + fmet_tRNA + 13 gln1_tRNA + 8 gln2_tRNA + 46 glu1_tRNA + 28 gly1_tRNA + 2 glyT_tRNA + 3 glyU_tRNA + 1006 H+ + 11 hisR_tRNA + 31 ile1_tRNA + 29 leu1_tRNA + 4 leu2_tRNA + 5 leuU_tRNA + 2 leuW_tRNA + 5 leuZ_tRNA + 19 lys1_tRNA + 17 met1_tRNA + 2520 mg2 + 31 phe1_tRNA + 1006 Phosphate + 9 pro1_tRNA + 2 pro2_tRNA + proL_tRNA + 7 proM_tRNA + rib_70_elo2_b4129_1_cplx + 5 ser1_tRNA + 5 ser2_tRNA + ser3_tRNA + 2 serT_tRNA + 4 serV_tRNA + 11 thr1_tRNA + 7 thr2_tRNA + 7 thr3_tRNA + 4 thrU_tRNA + 2 trpT_tRNA + 15 tyr1_tRNA + 11 val1_tRNA + 7 val2_tRNA + 10 val3_tRNA. tl_elo_b4129_1_rib2, no gene assigned.
- 14616 EF-G.GTP + 1015 EF-Tu.GTP.ala1-tRNA + 174 EF-Tu.GTP.ala2-tRNA + 1073 EF-Tu.GTP.arg1-tRNA + 58 EF-Tu.GTP.argU-tRNA + 58 EF-Tu.GTP.argX-tRNA + 580 EF-Tu.GTP.asn1-tRNA + 1044 EF-Tu.GTP.asp1-tRNA + 29 EF-Tu.GTP.cysT-tRNA + 377 EF-Tu.GTP.gln1-tRNA + 232 EF-Tu.GTP.gln2-tRNA + 1334 EF-Tu.GTP.glu1-tRNA + 812 EF-Tu.GTP.gly1-tRNA + 58 EF-Tu.GTP.glyT-tRNA + 87 EF-Tu.GTP.glyU-tRNA + 319 EF-Tu.GTP.hisR-tRNA + 899 EF-Tu.GTP.ile1-tRNA + 841 EF-Tu.GTP.leu1-tRNA + 116 EF-Tu.GTP.leu2-tRNA + 145 EF-Tu.GTP.leuU-tRNA + 58 EF-Tu.GTP.leuW-tRNA + 145 EF-Tu.GTP.leuZ-tRNA + 580 EF-Tu.GTP.lys1-tRNA + 493 EF-Tu.GTP.met1-tRNA + 899 EF-Tu.GTP.phe1-tRNA + 261 EF-Tu.GTP.pro1-tRNA + 58 EF-Tu.GTP.pro2-tRNA + 29 EF-Tu.GTP.proL-tRNA + 203 EF-Tu.GTP.proM-tRNA + 145 EF-Tu.GTP.ser1-tRNA + 145 EF-Tu.GTP.ser2-tRNA + 29 EF-Tu.GTP.ser3-tRNA + 58 EF-Tu.GTP.serT-tRNA + 116 EF-Tu.GTP.serV-tRNA + 319 EF-Tu.GTP.thr1-tRNA + 203 EF-Tu.GTP.thr2-tRNA + 203 EF-Tu.GTP.thr3-tRNA + 116 EF-Tu.GTP.thrU-tRNA + 58 EF-Tu.GTP.trpT-tRNA + 435 EF-Tu.GTP.tyr1-tRNA + 319 EF-Tu.GTP.val1-tRNA + 203 EF-Tu.GTP.val2-tRNA + 290 EF-Tu.GTP.val3-tRNA + 73080 mg2 + rib_ini_b4129_29 -> rib_70_elo1_b4129_29_cplx. tl_elo_b4129_29_rib1, no gene assigned.
- 14587 H2O + rib_70_elo1_b4129_29_cplx -> 14587 EF-G.GDP + 14587 EF-Tu.GDP + 1015 ala1_tRNA + 174 ala2_tRNA + 1073 arg1_tRNA + 58 argU_tRNA + 58 argX_tRNA + 580 asn1_tRNA + 1044 asp1_tRNA + 29 cysT_tRNA + 29 fmet_tRNA + 377 gln1_tRNA + 232 gln2_tRNA + 1334 glu1_tRNA + 812 gly1_tRNA + 58 glyT_tRNA + 87 glyU_tRNA + 29174 H+ + 319 hisR_tRNA + 899 ile1_tRNA + 841 leu1_tRNA + 116 leu2_tRNA + 145 leuU_tRNA + 58 leuW_tRNA + 145 leuZ_tRNA + 551 lys1_tRNA + 493 met1_tRNA + 73080 mg2 + 899 phe1_tRNA + 29174 Phosphate + 261 pro1_tRNA + 58 pro2_tRNA + 29 proL_tRNA + 203 proM_tRNA + rib_70_elo2_b4129_29_cplx + 145 ser1_tRNA + 145 ser2_tRNA + 29 ser3_tRNA + 58 serT_tRNA + 116 serV_tRNA + 319 thr1_tRNA + 203 thr2_tRNA + 203 thr3_tRNA + 116 thrU_tRNA + 58 trpT_tRNA + 435 tyr1_tRNA + 319 val1_tRNA + 203 val2_tRNA + 290 val3_tRNA. tl_elo_b4129_29_rib2, no gene assigned.
- 714 EF-G.GTP + 43 EF-Tu.GTP.ala1-tRNA + 3 EF-Tu.GTP.ala2-tRNA + 29 EF-Tu.GTP.arg1-tRNA + EF-Tu.GTP.argU-tRNA + 37 EF-Tu.GTP.asn1-tRNA + 38 EF-Tu.GTP.asp1-tRNA + 7 EF-Tu.GTP.cysT-tRNA + 15 EF-Tu.GTP.gln1-tRNA + 50 EF-Tu.GTP.glu1-tRNA + 40 EF-Tu.GTP.gly1-tRNA + EF-Tu.GTP.glyT-tRNA + 3 EF-Tu.GTP.glyU-tRNA + 24 EF-Tu.GTP.hisR-tRNA + 48 EF-Tu.GTP.ile1-tRNA + EF-Tu.GTP.ile2-tRNA + 49 EF-Tu.GTP.leu1-tRNA + 3 EF-Tu.GTP.leu2-tRNA + 9 EF-Tu.GTP.leuU-tRNA + 3 EF-Tu.GTP.leuZ-tRNA + 43 EF-Tu.GTP.lys1-tRNA + 29 EF-Tu.GTP.met1-tRNA + 34 EF-Tu.GTP.phe1-tRNA + 25 EF-Tu.GTP.pro1-tRNA + 5 EF-Tu.GTP.pro2-tRNA + EF-Tu.GTP.proL-tRNA + 5 EF-Tu.GTP.proM-tRNA + 8 EF-Tu.GTP.ser1-tRNA + 11 EF-Tu.GTP.ser2-tRNA + EF-Tu.GTP.ser3-tRNA + 2 EF-Tu.GTP.serT-tRNA + 18 EF-Tu.GTP.serV-tRNA + 26 EF-Tu.GTP.thr1-tRNA + 16 EF-Tu.GTP.thr2-tRNA + 5 EF-Tu.GTP.thr3-tRNA + 2 EF-Tu.GTP.thrU-tRNA + 7 EF-Tu.GTP.trpT-tRNA + 34 EF-Tu.GTP.tyr1-tRNA + 21 EF-Tu.GTP.val1-tRNA + 2 EF-Tu.GTP.val2-tRNA + 15 EF-Tu.GTP.val3-tRNA + 3570 mg2 + rib_ini_b4131_1 -> rib_70_elo1_b4131_1_cplx. tl_elo_b4131_1_rib1, no gene assigned.